Glyoxylate and dicarboxylate metabolism in Sulfurospirillum deleyianum DSM 6946
Subsystem of Sulfurospirillum_0 (cgj-tang/MAMBO_MCMC_run), a genome-scale metabolic model of Sulfurospirillum deleyianum DSM 6946. It holds 6 reactions and 11 genes.
The model file names no subsystems; reactions are grouped by the subsystem or pathway that their identifiers have in BiGG, VMH, KEGG or MetaCyc, so a group may be only a fragment of its pathway.

- Tartrate -> H2O + Oxaloacetate in the cytosol_0. R tartrate hydro lyase oxaloacetate forming (EC 4.2.1.32), encoded by fig|525898.7.peg.1296.
- H2O + 10-Formyltetrahydrofolate -> Formate + H+ + Tetrahydrofolate in the cytosol_0. 10-Formyltetrahydrofolate amidohydrolase (EC 3.5.1.10), encoded by fig|525898.7.peg.1535.
- NAD + Formate -> NADH + CO2 in the cytosol_0. Formate:NAD+ oxidoreductase (EC 1.17.1.9, 1.2.1.2), encoded by (fig|525898.7.peg.818) or (fig|525898.7.peg.820) or ((fig|525898.7.peg.2305) or (fig|525898.7.peg.1525)) or (fig|525898.7.peg.2083).
- NAD + Glycine + Tetrahydrofolate <-> NADH + CO2 + NH3 + 5-10-Methylenetetrahydrofolate in the cytosol_0. glycine synthase (EC 1.4.4.2, 1.8.1.4, 2.1.2.10), encoded by fig|525898.7.peg.2189.
- H2O + 2-Phosphoglycolate -> Phosphate + Glycolate in the cytosol_0. 2-Phosphoglycolate phosphohydrolase (EC 3.1.3.18), encoded by (fig|525898.7.peg.1921) or (fig|525898.7.peg.1954).
- O2 + Glycolate -> H2O2 + Glyoxalate in the cytosol_0. Glycolate oxygen 2 oxidoreductase (EC 1.1.3.15), encoded by fig|525898.7.peg.1614.